Porphyrin and chlorophyll metabolism in Companilactobacillus paralimentarius
Subsystem of Lactobacillus paralimentarius DSM 13961 = JCM 10707 (Tjmoutinho/Lactobacillus), a genome-scale metabolic model of Companilactobacillus paralimentarius. It holds 17 reactions and 3 genes.
The model file names no subsystems; reactions are grouped by the subsystem or pathway that their identifiers have in BiGG, VMH, KEGG or MetaCyc, so a group may be only a fragment of its pathway.

- 2 H2O + 2 ATP + 2 L-Glutamine + Cobyrinate ⇌ 2 ADP + 2 Phosphate + 2 L-Glutamate + 2 H+ + Cob(II)yrinate diamide in the cytosol. cobyrinate:L-glutamine amido-ligase (ADP-forming) (EC 6.3.5.11), encoded by 1423765_._3_._peg_._2282.
- ATP + L-Glutamate + tRNA-Glu → PPi + AMP + H+ + L-Glutamyl-tRNA-Glu in the cytosol. L-Glutamate:tRNA(Glu) ligase (AMP-forming) (EC 6.1.1.17, 6.1.1.24), encoded by 1423765_._3_._peg_._945.
- Nicotinate ribonucleotide + Dimethylbenzimidazole → H+ + Niacin + alpha-Ribazole 5'-phosphate in the cytosol. Nicotinate-nucleotide:dimethylbenzimidazole phospho-D-ribosyltransferase (EC 2.4.2.21), no gene assigned.
- H2O + alpha-Ribazole 5'-phosphate → Phosphate + alpha-Ribazole in the cytosol. alpha-ribazole 5-phosphate phosphatase (EC 3.1.3.73), no gene assigned.
- alpha-Ribazole + Adenosylcobinamide-GDP → H+ + GMP + Calomide in the cytosol. Adenosylcobalamin 5'-phosphate synthase (EC 2.7.8.26), no gene assigned.
- Heme + 2 H+ → Protoporphyrin + Fe2+ in the cytosol. protoheme ferro-lyase (protoporphyrin-forming) (EC 4.99.1.1), no gene assigned.
- 6 H2O + 2 Protoporphyrin → 3 O2 + 2 ProtoporphyrinogenIX in the cytosol. Protoporphyrinogen-IX:oxygen oxidoreductase (EC 1.3.3.4), no gene assigned.
- 2 H2O + 2 CO2 + ProtoporphyrinogenIX → O2 + 2 H+ + CoproporphyrinogenIII in the cytosol. Coproporphyrinogen:oxygen oxidoreductase(decarboxylating) (EC 1.3.3.3), no gene assigned.
- 4 CO2 + CoproporphyrinogenIII → 4 H+ + UroporphyrinogenIII in the cytosol. Uroporphyrinogen-III carboxy-lyase (EC 4.1.1.37), no gene assigned.
- 2 S-Adenosyl-L-methionine + UroporphyrinogenIII → 2 S-Adenosyl-homocysteine + H+ + Precorrin 2 in the cytosol. S-Adenosyl-L-methionine:uroporphyrin-III C-methyltransferase (EC 2.1.1.107), no gene assigned.
- NAD + Precorrin 2 → NADH + 2 H+ + Sirohydrochlorin in the cytosol. S-Adenosyl-L-methionine:uroporphyrin-III C-methyltransferase (EC 1.3.1.76), no gene assigned.
- Sirohydrochlorin + Fe2+ → 2 H+ + Siroheme in the cytosol. S-Adenosyl-L-methionine:uroporphyrin-III C-methyltransferase (EC 4.99.1.4), no gene assigned.
- 2 H2O + 4 fe3 → O2 + 4 H+ + 4 Fe2+ in the cytosol. Fe(II):oxygen oxidoreductase (EC 1.16.3.1), no gene assigned.
- ATP + H+ + Cobinamide → Triphosphate + Adenosyl cobinamide in the cytosol. ATP:cobinamide Cobeta-adenosyltransferase (EC 2.5.1.17), no gene assigned.
- ATP + Adenosyl cobinamide ⇌ ADP + H+ + Adenosyl cobinamide phosphate in the cytosol. Adenosyl cobinamide kinase (EC 2.7.1.156), encoded by 1423765_._3_._peg_._1552.
- GTP + Adenosyl cobinamide ⇌ GDP + H+ + Adenosyl cobinamide phosphate in the cytosol. rxn04413 (EC 2.7.1.156), encoded by 1423765_._3_._peg_._1552.
- GTP + Adenosyl cobinamide phosphate → PPi + H+ + Adenosylcobinamide-GDP in the cytosol. Adenosyl cobinamide phosphate guanyltransferase (EC 2.7.7.62), no gene assigned.

Genes: 1423765_._3_._peg_._945, 1423765_._3_._peg_._1552, 1423765_._3_._peg_._2282